Lactobacillus rhamnosus strain Lrh32 (Tjmoutinho/Lactobacillus): Atrazine degradation
Organism: Lacticaseibacillus rhamnosus
4 reactions and 2 genes.
The model file names no subsystems; reactions are grouped by the subsystem or pathway that their identifiers have in BiGG, VMH, KEGG or MetaCyc, so a group may be only a fragment of its pathway.

- H2O + H+ + Cyromazine ⇌ NH3 + N-Cyclopropylammeline in the cytosol. rxn04779 (EC 3.5.4.-), encoded by 47715_._139_._peg_._1221.
- H2O + H+ + N-Cyclopropylammeline ⇌ NH3 + N-Cyclopropylammelide in the cytosol. rxn04780 (EC 3.5.4.-), encoded by 47715_._139_._peg_._1221.
- H2O + H+ + N-Cyclopropylammelide ⇌ Cyanuric acid + Cyclopropylamine in the cytosol. rxn04781 (EC 3.5.4.-), encoded by 47715_._139_._peg_._1221.
- H2O + Biuret ⇌ NH3 + Allophanate in the cytosol. biuret amidohydrolase (EC 3.5.1.84), encoded by 47715_._139_._peg_._2757.

Genes: 47715_._139_._peg_._1221, 47715_._139_._peg_._2757